One subsystem of 1496.17322.PATRIC.KEGGprot.bhi (csbl/cdifficile_diet_interactions), a genome-scale metabolic model of an organism or community that the file does not name: 3 reactions and 5 genes.
The model file names no subsystems; reactions are grouped by the subsystem or pathway that their identifiers have in BiGG, VMH, KEGG or MetaCyc, so a group may be only a fragment of its pathway.
Identifiers like cdf:CD630_34630 are KEGG genes, often of other species, which seem to stand in for this genome's matching genes.

1. ALAR, EC 5.1.1.1
   L-Alanine ⇌ D-Alanine  (cytosol)
   Genes: cdf:CD630_34630

2. D-Alanine:poly(ribitol phosphate) ligase (AMP-forming), EC 6.1.1.13
   (Ribitol phosphate)n + ATP + D-Alanine ⇌ O-D-Alanyl-poly(ribitol phosphate) + PPi + AMP + H+  (cytosol)
   Genes: cdc:CD196_2695 or cdc:CD196_2697

3. ALAALAr, EC 6.3.2.4
   ATP + 2 D-Alanine → ADP + Phosphate + H+ + Ala-Ala  (cytosol)
   Genes: cdf:CD630_14080 or mmn:midi_01206

Subsystem: D-Alanine metabolism